93061.132 (emmamglass/PATHGENN): Valine, leucine and isoleucine biosynthesis
Organism: Staphylococcus aureus subsp. aureus NCTC 8325
17 reactions and 11 genes.
The model file names no subsystems; reactions are grouped by the subsystem or pathway that their identifiers have in BiGG, VMH, KEGG or MetaCyc, so a group may be only a fragment of its pathway.
The model names genes by KEGG entries, such as sac:SACOL2049. These are probably homologs, not this organism's own genes.

- 3-Isopropylmalate <=> 2-Isopropylmaleate + H2O in the cytosol. Isopropylmalate Isomerase (EC 4.2.1.33), encoded by sac:SACOL2049 or sau:SA1864.
- 2-Isopropylmalate <=> H2O + 2-Isopropylmaleate in the cytosol. Isopropylmalate Isomerase (EC 4.2.1.33), encoded by sac:SACOL2049 or sau:SA1864.
- D-Citramalate <=> H2O + Citraconate in the cytosol. (R)-2-Methylmalate Hydro-Lyase (EC 4.2.1.35), encoded by sac:SACOL2049 or sau:SA1864.
- Citraconate + H2O <=> D-erythro-3-Methylmalate in the cytosol. 2-methylmaleate hydratase, encoded by sac:SACOL2049 or sau:SA1864.
- NAD + D-erythro-3-Methylmalate => NADH + CO2 + 2-Oxobutyrate in the cytosol. (2R,3S)-3-methylmalate:NAD+ oxidoreductase (EC 1.1.1.85), encoded by sao:SAOUHSC_02286.
- Pyruvate + H+ + 2-Oxobutyrate <=> CO2 + 2-Aceto-2-hydroxybutanoate in the cytosol. Acetolactate Synthase (EC 2.2.1.6), encoded by sac:SACOL2043 or sau:SA1860 or sao:SAOUHSC_02468.
- 2-Aceto-2-hydroxybutanoate <=> (R)-3-Hydroxy-3-methyl-2-oxopentanoate in the cytosol. (S)-2-Aceto-2-hydroxybutanoate:NADP+ oxidoreductase (isomerizing) (EC 1.1.1.86, 5.4.99.3), encoded by sac:SACOL2045.
- 2,3-Dihydroxy-3-methylvalerate + NADP <=> NADPH + H+ + (R)-3-Hydroxy-3-methyl-2-oxopentanoate in the cytosol. (R)-2,3-Dihydroxy-3-methylpentanoate:NADP+ oxidoreductase (EC 1.1.1.86), encoded by sac:SACOL2045.
- 2 Pyruvate + H+ => CO2 + (2S)-2-hydroxy-2-methyl-3-oxobutanoate in the cytosol. (S)-2-acetolactate pyruvate-lyase (carboxylating) (EC 2.2.1.6, 4.1.3.18), encoded by sac:SACOL2043 or sau:SA1860 or sao:SAOUHSC_02468.
- NADPH + H+ + (2S)-2-hydroxy-2-methyl-3-oxobutanoate <=> (2R)-2,3-dihydroxy-3-methylbutanoate + NADP in the cytosol. (R)-2,3-Dihydroxy-3-methylbutanoate:NADP+ oxidoreductase (isomerizing) (EC 1.1.1.86), encoded by sac:SACOL2045.
- (2R)-2,3-dihydroxy-3-methylbutanoate => H2O + 3-Methyl-2-oxobutanoate in the cytosol. (R)-2,3-Dihydroxy-3-methylbutanoate hydro-lyase (EC 4.2.1.9), encoded by sau:SA1858.
- Pyruvate + L-Valine <=> L-Alanine + 3-Methyl-2-oxobutanoate in the cytosol. Valine--Pyruvate Aminotransferase (EC 2.6.1.66), encoded by bpsc:BBPC_0939.
- H2O + Acetyl-CoA + 3-Methyl-2-oxobutanoate => CoA + H+ + 2-Isopropylmalate in the cytosol. 2-Isopropylmalate Synthase (EC 2.3.3.13, 4.1.3.12), encoded by sac:SACOL2046 or sao:SAOUHSC_00914.
- (2S)-2-hydroxy-2-methyl-3-oxobutanoate <=> 2-Oxo-3-hydroxyisovalerate in the cytosol. (S)-2-Acetolactate methylmutase (EC 1.1.1.86, 5.4.99.3), encoded by sac:SACOL2045.
- NADP + 2,3-Dihydroxy-isovalerate <=> NADPH + H+ + 2-Oxo-3-hydroxyisovalerate in the cytosol. (R)-2,3-Dihydroxy-3-methylbutanoate:NADP+ oxidoreductase (EC 1.1.1.86), encoded by sac:SACOL2045.
- 2,3-Dihydroxy-3-methylvalerate => H2O + 3MOP in the cytosol. Dihydroxy-Acid Dehydratase (EC 4.2.1.9), encoded by sau:SA1858.
- NAD + 3-Isopropylmalate <=> 2-isopropyl-3-oxosuccinate + NADH + H+ in the cytosol. (2R,3S)-3-isopropylmalate:NAD+ oxidoreductase (EC 1.1.1.85), encoded by sao:SAOUHSC_02286.

Genes: sac:SACOL2049, sau:SA1864, sac:SACOL2043, sau:SA1860, sao:SAOUHSC_02468, bpsc:BBPC_0939, sac:SACOL2045, sac:SACOL2046, sao:SAOUHSC_00914, sau:SA1858, sao:SAOUHSC_02286